A KEGG organism pathway
Organism: Geobacter sp. M18 (Prokaryotes > Bacteria > Thermodesulfobacteriota > Geobacter)
The steps and any description are KEGG's general ones. This genome's genes are matched to them by orthology.

Reaction sequence 1
1. L-Glutamate => N-Acetyl-L-glutamate. Acetyl-CoA + L-Glutamate <=> CoA + N-Acetyl-L-glutamate (R00259, EC 2.3.1.1). Catalysed by amino-acid N-acetyltransferase: GM18_2301; glutamate N-acetyltransferase / amino-acid N-acetyltransferase: GM18_1362.
2. N-Acetyl-L-glutamate => N-Acetyl-L-glutamate 5-phosphate. ATP + N-Acetyl-L-glutamate <=> ADP + N-Acetyl-L-glutamate 5-phosphate (R02649, EC 2.7.2.8). Catalysed by acetylglutamate kinase: GM18_4093.
3. N-Acetyl-L-glutamate 5-phosphate => N-Acetyl-L-glutamate 5-semialdehyde. N-Acetyl-L-glutamate 5-semialdehyde + Orthophosphate + NADP+ <=> N-Acetyl-L-glutamate 5-phosphate + NADPH + H+ (R03443, EC 1.2.1.38). Catalysed by N-acetyl-gamma-glutamyl-phosphate reductase: GM18_0814.
4. N-Acetyl-L-glutamate 5-semialdehyde => N-Acetylornithine. N-Acetylornithine + 2-Oxoglutarate <=> N-Acetyl-L-glutamate 5-semialdehyde + L-Glutamate (R02283, EC 2.6.1.11). Catalysed by acetylornithine/N-succinyldiaminopimelate aminotransferase: GM18_4094.
5. N-Acetylornithine => L-Ornithine. N-Acetylornithine + H2O <=> Acetate + L-Ornithine (R00669, EC 3.5.1.16). Catalysed by acetylornithine deacetylase: GM18_3179. Alternatively: N-Acetylornithine + L-Glutamate <=> L-Ornithine + N-Acetyl-L-glutamate (R02282, EC 2.3.1.35). Catalysed by glutamate N-acetyltransferase / amino-acid N-acetyltransferase: GM18_1362.

Reaction sequence 2
1. Carbamoyl phosphate + L-Ornithine => L-Citrulline. Carbamoyl phosphate + L-Ornithine <=> Orthophosphate + L-Citrulline (R01398, EC 2.1.3.3). Catalysed by ornithine carbamoyltransferase: GM18_4095.
2. L-Citrulline + L-Aspartate => N-(L-Arginino)succinate. ATP + L-Citrulline + L-Aspartate <=> AMP + Diphosphate + N-(L-Arginino)succinate (R01954, EC 6.3.4.5). Catalysed by argininosuccinate synthase: GM18_4096.
3. N-(L-Arginino)succinate => L-Arginine + Fumarate. N-(L-Arginino)succinate <=> Fumarate + L-Arginine (R01086, EC 4.3.2.1). Catalysed by argininosuccinate lyase: GM18_4099.

Reaction sequence 3 (genes listed for only part of it)
1. Ammonia => L-Glutamine. ATP + L-Glutamate + Ammonia <=> ADP + Orthophosphate + L-Glutamine (R00253, EC 6.3.1.2). Catalysed by glutamine synthetase: GM18_3048, GM18_3050.
2. L-Glutamine => Carbamoyl phosphate. 2 ATP + L-Glutamine + HCO3- + H2O <=> 2 ADP + Orthophosphate + L-Glutamate + Carbamoyl phosphate (R00575, EC 6.3.5.5). Catalysed by carbamoyl-phosphate synthase large subunit: GM18_1724; carbamoyl-phosphate synthase small subunit: GM18_1722.
3. Carbamoyl phosphate => L-Citrulline. Reaction R01398 (GM18_4095), as in step 1 of reaction sequence 2.
4. L-Citrulline => N-(L-Arginino)succinate. Reaction R01954 (GM18_4096), as in step 2 of reaction sequence 2.
5. N-(L-Arginino)succinate => L-Arginine. Reaction R01086 (GM18_4099), as in step 3 of reaction sequence 2.
6. L-Arginine => CO2 + Ammonia. Reaction R13308. No gene is listed for this step.

Further reactions
N-Acetyl-L-citrulline => L-Citrulline. N-Acetyl-L-citrulline + H2O <=> Acetate + L-Citrulline (R09107, EC 3.5.1.16). Catalysed by acetylornithine deacetylase: GM18_3179.
L-Arginine => L-Ornithine + Urea. L-Arginine + H2O <=> L-Ornithine + Urea (R00551, EC 3.5.3.1). Catalysed by arginase: GM18_1705.
L-Glutamate <=> Ammonia. L-Glutamate + NAD+ + H2O <=> 2-Oxoglutarate + Ammonia + NADH + H+ (R00243, EC 1.4.1.2, 1.4.1.3). Catalysed by glutamate dehydrogenase (NAD(P)+): GM18_3917; glutamate dehydrogenase: GM18_0357, GM18_1246, GM18_2656, GM18_2186.
L-Glutamate <=> Ammonia. L-Glutamate + NADP+ + H2O <=> 2-Oxoglutarate + Ammonia + NADPH + H+ (R00248, EC 1.4.1.3). Catalysed by glutamate dehydrogenase (NAD(P)+): GM18_3917.
L-Glutamine => Ammonia. L-Glutamine + H2O <=> L-Glutamate + Ammonia (R00256, EC 3.5.1.2, 6.3.5.5). Catalysed by carbamoyl-phosphate synthase large subunit: GM18_1724; carbamoyl-phosphate synthase small subunit: GM18_1722; phosphoribosylformylglycinamidine synthase subunit PurQ / glutaminase: GM18_1899.
2-Oxoglutarate => L-Glutamate. L-Alanine + 2-Oxoglutarate <=> Pyruvate + L-Glutamate (R00258, EC 2.6.1.2). Catalysed by alanine-synthesizing transaminase: GM18_3726.
2-Oxoglutarate => L-Glutamate. L-Aspartate + 2-Oxoglutarate <=> Oxaloacetate + L-Glutamate (R00355, EC 2.6.1.1). Catalysed by aspartate aminotransferase: GM18_3370.

Compounds on the reference map, across all species
CO2; Ammonia; L-Glutamate; 2-Oxoglutarate; L-Aspartate; L-Arginine; L-Glutamine; L-Ornithine; Urea; Fumarate; Carbamoyl phosphate; L-Citrulline; N-Acetylornithine; N-Acetyl-L-glutamate; Urea-1-carboxylate; N-Acetyl-L-glutamate 5-semialdehyde; N-(L-Arginino)succinate; N-Acetyl-L-glutamate 5-phosphate; N-Acetyl-L-citrulline; LysW-L-glutamate; LysW-L-glutamyl 5-phosphate; LysW-L-glutamate 5-semialdehyde; LysW-L-ornithine

The pathway described above: Arginine biosynthesis - Geobacter sp. M18
KEGG pathway geb00220
Class: Metabolism > Amino acid metabolism

Modules complete in this genome
Ornithine biosynthesis, glutamate => ornithine (M00028)
Arginine biosynthesis, ornithine => arginine (M00844)

Related pathways
Citrate cycle (TCA cycle); Pyrimidine metabolism; Alanine, aspartate and glutamate metabolism; Arginine and proline metabolism; D-Amino acid metabolism; Nitrogen metabolism
